ecModel (SysBioChalmers/EnzymeConstrained_humanModels): Transport (part 75 of 114)
Organism: Homo sapiens
21726 reactions and 2353 genes.
The model file names no subsystems; reactions are grouped by the subsystem or pathway that their identifiers have in BiGG, VMH, KEGG or MetaCyc, so a group may be only a fragment of its pathway.

reaction | equation | compartment | EC | gene rule | PMID
FAOXC2252053mNo1: Beta Oxidation of Long Chain Fatty Acid (No1) | 1.44676e-05 prot_P11310 [extracellular] + pmet_FAOXC2252053m [mitochondria] -> (5Z,8Z,11Z,14Z,17Z)-eicosapentaenoyl-CoA [mitochondria] + acetyl-CoA [mitochondria] + H+ [mitochondria] + H2O2 [mitochondria] + NADH [mitochondria] | several | - | ACADM | -
FAOXC2252053mNo2: Beta Oxidation of Long Chain Fatty Acid (No2) | 6.82501e-06 prot_P16219 [extracellular] + pmet_FAOXC2252053m [mitochondria] -> (5Z,8Z,11Z,14Z,17Z)-eicosapentaenoyl-CoA [mitochondria] + acetyl-CoA [mitochondria] + H+ [mitochondria] + H2O2 [mitochondria] + NADH [mitochondria] | several | - | ACADS | -
FAOXC226205mNo1: Beta Oxidation of Long Chain Fatty Acid (No1) | 1.44676e-05 prot_P11310 [extracellular] + pmet_FAOXC226205m [mitochondria] -> (5Z,8Z,11Z,14Z,17Z)-eicosapentaenoyl-CoA [mitochondria] + acetyl-CoA [mitochondria] + H+ [mitochondria] + NADH [mitochondria] | several | - | ACADM | -
FAOXC226205mNo2: Beta Oxidation of Long Chain Fatty Acid (No2) | 6.82501e-06 prot_P16219 [extracellular] + pmet_FAOXC226205m [mitochondria] -> (5Z,8Z,11Z,14Z,17Z)-eicosapentaenoyl-CoA [mitochondria] + acetyl-CoA [mitochondria] + H+ [mitochondria] + NADH [mitochondria] | several | - | ACADS | -
FAOXC226205xNo1: Beta Oxidation of Long Chain Fatty Acid (No1) | 1.87688e-05 prot_P09110 [extracellular] + pmet_FAOXC226205x [peroxisome] -> acetyl-CoA [peroxisome] + H+ [peroxisome] + NADH [peroxisome] + (5Z,8Z,11Z,14Z,17Z)-eicosapentaenoyl-CoA [peroxisome] | several | - | ACAA1 | -
FAOXC226205xNo2: Beta Oxidation of Long Chain Fatty Acid (No2) | 1.52877e-07 prot_Q08426 [extracellular] + pmet_FAOXC226205x [peroxisome] -> acetyl-CoA [peroxisome] + H+ [peroxisome] + NADH [peroxisome] + (5Z,8Z,11Z,14Z,17Z)-eicosapentaenoyl-CoA [peroxisome] | several | - | EHHADH | -
FAOXC226205xNo3: Beta Oxidation of Long Chain Fatty Acid (No3) | 1.41723e-06 prot_P51659 [extracellular] + pmet_FAOXC226205x [peroxisome] -> acetyl-CoA [peroxisome] + H+ [peroxisome] + NADH [peroxisome] + (5Z,8Z,11Z,14Z,17Z)-eicosapentaenoyl-CoA [peroxisome] | several | - | HSD17B4 | -
FAOXC226205xNo4: Beta Oxidation of Long Chain Fatty Acid (No4) | 12.8601 prot_Q15067 [extracellular] + pmet_FAOXC226205x [peroxisome] -> acetyl-CoA [peroxisome] + H+ [peroxisome] + NADH [peroxisome] + (5Z,8Z,11Z,14Z,17Z)-eicosapentaenoyl-CoA [peroxisome] | several | - | ACOX1 | -
FAOXC240200xNo1: Beta Oxidation of Long Chain Fatty Acid (No1) | 1.87688e-05 prot_P09110 [extracellular] + pmet_FAOXC240200x [peroxisome] -> 2 acetyl-CoA [peroxisome] + eicosanoyl-CoA [peroxisome] + 2 H+ [peroxisome] + 2 H2O2 [peroxisome] + 2 NADH [peroxisome] | several | - | ACAA1 | -
FAOXC240200xNo2: Beta Oxidation of Long Chain Fatty Acid (No2) | 3.05754e-07 prot_Q08426 [extracellular] + pmet_FAOXC240200x [peroxisome] -> 2 acetyl-CoA [peroxisome] + eicosanoyl-CoA [peroxisome] + 2 H+ [peroxisome] + 2 H2O2 [peroxisome] + 2 NADH [peroxisome] | several | - | EHHADH | -
FAOXC240200xNo3: Beta Oxidation of Long Chain Fatty Acid (No3) | 1.41723e-06 prot_P51659 [extracellular] + pmet_FAOXC240200x [peroxisome] -> 2 acetyl-CoA [peroxisome] + eicosanoyl-CoA [peroxisome] + 2 H+ [peroxisome] + 2 H2O2 [peroxisome] + 2 NADH [peroxisome] | several | - | HSD17B4 | -
FAOXC240200xNo4: Beta Oxidation of Long Chain Fatty Acid (No4) | 12.8601 prot_Q15067 [extracellular] + pmet_FAOXC240200x [peroxisome] -> 2 acetyl-CoA [peroxisome] + eicosanoyl-CoA [peroxisome] + 2 H+ [peroxisome] + 2 H2O2 [peroxisome] + 2 NADH [peroxisome] | several | - | ACOX1 | -
FAOXC241181xNo1: Beta Oxidation of Long Chain Fatty Acid (No1) | 1.87688e-05 prot_P09110 [extracellular] + pmet_FAOXC241181x [peroxisome] -> 3 acetyl-CoA [peroxisome] + 3 H+ [peroxisome] + 3 H2O2 [peroxisome] + 3 NADH [peroxisome] + oleoyl-CoA [peroxisome] | several | - | ACAA1 | -
FAOXC241181xNo2: Beta Oxidation of Long Chain Fatty Acid (No2) | 4.58631e-07 prot_Q08426 [extracellular] + pmet_FAOXC241181x [peroxisome] -> 3 acetyl-CoA [peroxisome] + 3 H+ [peroxisome] + 3 H2O2 [peroxisome] + 3 NADH [peroxisome] + oleoyl-CoA [peroxisome] | several | - | EHHADH | -
FAOXC241181xNo3: Beta Oxidation of Long Chain Fatty Acid (No3) | 1.41723e-06 prot_P51659 [extracellular] + pmet_FAOXC241181x [peroxisome] -> 3 acetyl-CoA [peroxisome] + 3 H+ [peroxisome] + 3 H2O2 [peroxisome] + 3 NADH [peroxisome] + oleoyl-CoA [peroxisome] | several | - | HSD17B4 | -
FAOXC241181xNo4: Beta Oxidation of Long Chain Fatty Acid (No4) | 12.8601 prot_Q15067 [extracellular] + pmet_FAOXC241181x [peroxisome] -> 3 acetyl-CoA [peroxisome] + 3 H+ [peroxisome] + 3 H2O2 [peroxisome] + 3 NADH [peroxisome] + oleoyl-CoA [peroxisome] | several | - | ACOX1 | -
FAOXC2442246xNo1: Beta Oxidation of Long Chain Fatty Acid (No1) | 1.87688e-05 prot_P09110 [extracellular] + pmet_FAOXC2442246x [peroxisome] -> acetyl-CoA [peroxisome] + H+ [peroxisome] + H2O2 [peroxisome] + NADH [peroxisome] + (7Z,10Z,13Z,16Z)-docosatetraenoyl-CoA [peroxisome] | several | - | ACAA1 | -
FAOXC2442246xNo2: Beta Oxidation of Long Chain Fatty Acid (No2) | 1.52877e-07 prot_Q08426 [extracellular] + pmet_FAOXC2442246x [peroxisome] -> acetyl-CoA [peroxisome] + H+ [peroxisome] + H2O2 [peroxisome] + NADH [peroxisome] + (7Z,10Z,13Z,16Z)-docosatetraenoyl-CoA [peroxisome] | several | - | EHHADH | -
FAOXC2442246xNo3: Beta Oxidation of Long Chain Fatty Acid (No3) | 1.41723e-06 prot_P51659 [extracellular] + pmet_FAOXC2442246x [peroxisome] -> acetyl-CoA [peroxisome] + H+ [peroxisome] + H2O2 [peroxisome] + NADH [peroxisome] + (7Z,10Z,13Z,16Z)-docosatetraenoyl-CoA [peroxisome] | several | - | HSD17B4 | -
FAOXC2442246xNo4: Beta Oxidation of Long Chain Fatty Acid (No4) | 12.8601 prot_Q15067 [extracellular] + pmet_FAOXC2442246x [peroxisome] -> acetyl-CoA [peroxisome] + H+ [peroxisome] + H2O2 [peroxisome] + NADH [peroxisome] + (7Z,10Z,13Z,16Z)-docosatetraenoyl-CoA [peroxisome] | several | - | ACOX1 | -
FAOXC2452253xNo1: Beta Oxidation of Long Chain Fatty Acid (No1) | 1.87688e-05 prot_P09110 [extracellular] + pmet_FAOXC2452253x [peroxisome] -> acetyl-CoA [peroxisome] + H+ [peroxisome] + H2O2 [peroxisome] + NADH [peroxisome] + (7Z,10Z,13Z,16Z,19Z)-docosapentaenoyl-CoA [peroxisome] | several | - | ACAA1 | -
FAOXC2452253xNo2: Beta Oxidation of Long Chain Fatty Acid (No2) | 1.52877e-07 prot_Q08426 [extracellular] + pmet_FAOXC2452253x [peroxisome] -> acetyl-CoA [peroxisome] + H+ [peroxisome] + H2O2 [peroxisome] + NADH [peroxisome] + (7Z,10Z,13Z,16Z,19Z)-docosapentaenoyl-CoA [peroxisome] | several | - | EHHADH | -
FAOXC2452253xNo3: Beta Oxidation of Long Chain Fatty Acid (No3) | 1.41723e-06 prot_P51659 [extracellular] + pmet_FAOXC2452253x [peroxisome] -> acetyl-CoA [peroxisome] + H+ [peroxisome] + H2O2 [peroxisome] + NADH [peroxisome] + (7Z,10Z,13Z,16Z,19Z)-docosapentaenoyl-CoA [peroxisome] | several | - | HSD17B4 | -
FAOXC2452253xNo4: Beta Oxidation of Long Chain Fatty Acid (No4) | 12.8601 prot_Q15067 [extracellular] + pmet_FAOXC2452253x [peroxisome] -> acetyl-CoA [peroxisome] + H+ [peroxisome] + H2O2 [peroxisome] + NADH [peroxisome] + (7Z,10Z,13Z,16Z,19Z)-docosapentaenoyl-CoA [peroxisome] | several | - | ACOX1 | -
FAOXC2452256xNo1: Beta Oxidation of Long Chain Fatty Acid (No1) | 1.87688e-05 prot_P09110 [extracellular] + pmet_FAOXC2452256x [peroxisome] -> (4Z,7Z,10Z,13Z,16Z)-docosapentaenoyl-CoA [peroxisome] + acetyl-CoA [peroxisome] + H+ [peroxisome] + H2O2 [peroxisome] + NADH [peroxisome] | several | - | ACAA1 | -
FAOXC2452256xNo2: Beta Oxidation of Long Chain Fatty Acid (No2) | 1.52877e-07 prot_Q08426 [extracellular] + pmet_FAOXC2452256x [peroxisome] -> (4Z,7Z,10Z,13Z,16Z)-docosapentaenoyl-CoA [peroxisome] + acetyl-CoA [peroxisome] + H+ [peroxisome] + H2O2 [peroxisome] + NADH [peroxisome] | several | - | EHHADH | -
FAOXC2452256xNo3: Beta Oxidation of Long Chain Fatty Acid (No3) | 1.41723e-06 prot_P51659 [extracellular] + pmet_FAOXC2452256x [peroxisome] -> (4Z,7Z,10Z,13Z,16Z)-docosapentaenoyl-CoA [peroxisome] + acetyl-CoA [peroxisome] + H+ [peroxisome] + H2O2 [peroxisome] + NADH [peroxisome] | several | - | HSD17B4 | -
FAOXC2452256xNo4: Beta Oxidation of Long Chain Fatty Acid (No4) | 12.8601 prot_Q15067 [extracellular] + pmet_FAOXC2452256x [peroxisome] -> (4Z,7Z,10Z,13Z,16Z)-docosapentaenoyl-CoA [peroxisome] + acetyl-CoA [peroxisome] + H+ [peroxisome] + H2O2 [peroxisome] + NADH [peroxisome] | several | - | ACOX1 | -
FAOXC246226xNo1: Beta Oxidation of Long Chain Fatty Acid (No1) | 1.87688e-05 prot_P09110 [extracellular] + pmet_FAOXC246226x [peroxisome] -> (4Z,7Z,10Z,13Z,16Z,19Z)-docosahexaenoyl-CoA [peroxisome] + acetyl-CoA [peroxisome] + H+ [peroxisome] + H2O2 [peroxisome] + NADH [peroxisome] | several | - | ACAA1 | -
FAOXC246226xNo2: Beta Oxidation of Long Chain Fatty Acid (No2) | 1.52877e-07 prot_Q08426 [extracellular] + pmet_FAOXC246226x [peroxisome] -> (4Z,7Z,10Z,13Z,16Z,19Z)-docosahexaenoyl-CoA [peroxisome] + acetyl-CoA [peroxisome] + H+ [peroxisome] + H2O2 [peroxisome] + NADH [peroxisome] | several | - | EHHADH | -
FAOXC246226xNo3: Beta Oxidation of Long Chain Fatty Acid (No3) | 1.41723e-06 prot_P51659 [extracellular] + pmet_FAOXC246226x [peroxisome] -> (4Z,7Z,10Z,13Z,16Z,19Z)-docosahexaenoyl-CoA [peroxisome] + acetyl-CoA [peroxisome] + H+ [peroxisome] + H2O2 [peroxisome] + NADH [peroxisome] | several | - | HSD17B4 | -
FAOXC246226xNo4: Beta Oxidation of Long Chain Fatty Acid (No4) | 12.8601 prot_Q15067 [extracellular] + pmet_FAOXC246226x [peroxisome] -> (4Z,7Z,10Z,13Z,16Z,19Z)-docosahexaenoyl-CoA [peroxisome] + acetyl-CoA [peroxisome] + H+ [peroxisome] + H2O2 [peroxisome] + NADH [peroxisome] | several | - | ACOX1 | -
FAOXC260240xNo1: Beta Oxidation of Long Chain Fatty Acid (No1) | 1.87688e-05 prot_P09110 [extracellular] + pmet_FAOXC260240x [peroxisome] -> acetyl-CoA [peroxisome] + H+ [peroxisome] + H2O2 [peroxisome] + NADH [peroxisome] + tetracosanoyl-CoA [peroxisome] | several | - | ACAA1 | -
FAOXC260240xNo2: Beta Oxidation of Long Chain Fatty Acid (No2) | 1.52877e-07 prot_Q08426 [extracellular] + pmet_FAOXC260240x [peroxisome] -> acetyl-CoA [peroxisome] + H+ [peroxisome] + H2O2 [peroxisome] + NADH [peroxisome] + tetracosanoyl-CoA [peroxisome] | several | - | EHHADH | -
FAOXC260240xNo3: Beta Oxidation of Long Chain Fatty Acid (No3) | 1.41723e-06 prot_P51659 [extracellular] + pmet_FAOXC260240x [peroxisome] -> acetyl-CoA [peroxisome] + H+ [peroxisome] + H2O2 [peroxisome] + NADH [peroxisome] + tetracosanoyl-CoA [peroxisome] | several | - | HSD17B4 | -
FAOXC260240xNo4: Beta Oxidation of Long Chain Fatty Acid (No4) | 12.8601 prot_Q15067 [extracellular] + pmet_FAOXC260240x [peroxisome] -> acetyl-CoA [peroxisome] + H+ [peroxisome] + H2O2 [peroxisome] + NADH [peroxisome] + tetracosanoyl-CoA [peroxisome] | several | - | ACOX1 | -
FAS100COANo1: Fatty Acyl Coenzyme A Synthase (N-C10:0CoA) (No1) | 0.000102881 prot_Q9NYP7 [extracellular] + pmet_FAS100COA [cytosol] -> CO2 [cytosol] + CoA [cytosol] + decanoyl-CoA [cytosol] + H2O [cytosol] + 2 NADP+ [cytosol] | several | - | ELOVL5 | -
FAS100COANo2: Fatty Acyl Coenzyme A Synthase (N-C10:0CoA) (No2) | 0.000102881 prot_P49327 [extracellular] + pmet_FAS100COA [cytosol] -> CO2 [cytosol] + CoA [cytosol] + decanoyl-CoA [cytosol] + H2O [cytosol] + 2 NADP+ [cytosol] | several | - | FASN | -
FAS100COANo3: Fatty Acyl Coenzyme A Synthase (N-C10:0CoA) (No3) | 0.000102881 prot_Q9H5J4 [extracellular] + pmet_FAS100COA [cytosol] -> CO2 [cytosol] + CoA [cytosol] + decanoyl-CoA [cytosol] + H2O [cytosol] + 2 NADP+ [cytosol] | several | - | ELOVL6 | -
FAS100COANo4: Fatty Acyl Coenzyme A Synthase (N-C10:0CoA) (No4) | 0.000102881 prot_Q9NXB9 [extracellular] + pmet_FAS100COA [cytosol] -> CO2 [cytosol] + CoA [cytosol] + decanoyl-CoA [cytosol] + H2O [cytosol] + 2 NADP+ [cytosol] | several | - | ELOVL2 | -
FAS140COANo1: Fatty-Acyl Coenzyme A Synthase (N-C14:0CoA) (No1) | 0.000102881 prot_Q9NYP7 [extracellular] + pmet_FAS140COA [cytosol] -> CO2 [cytosol] + CoA [cytosol] + H2O [cytosol] + myristoyl-CoA [cytosol] + 2 NADP+ [cytosol] | several | - | ELOVL5 | -
FAS140COANo2: Fatty-Acyl Coenzyme A Synthase (N-C14:0CoA) (No2) | 0.000102881 prot_P49327 [extracellular] + pmet_FAS140COA [cytosol] -> CO2 [cytosol] + CoA [cytosol] + H2O [cytosol] + myristoyl-CoA [cytosol] + 2 NADP+ [cytosol] | several | - | FASN | -
FAS140COANo3: Fatty-Acyl Coenzyme A Synthase (N-C14:0CoA) (No3) | 0.000102881 prot_Q9H5J4 [extracellular] + pmet_FAS140COA [cytosol] -> CO2 [cytosol] + CoA [cytosol] + H2O [cytosol] + myristoyl-CoA [cytosol] + 2 NADP+ [cytosol] | several | - | ELOVL6 | -
FAS140COANo4: Fatty-Acyl Coenzyme A Synthase (N-C14:0CoA) (No4) | 0.000102881 prot_Q9NXB9 [extracellular] + pmet_FAS140COA [cytosol] -> CO2 [cytosol] + CoA [cytosol] + H2O [cytosol] + myristoyl-CoA [cytosol] + 2 NADP+ [cytosol] | several | - | ELOVL2 | -
FATP1tNo1: Fatty Acid Electroneutral Transport (No1) | 0.0106838 prot_Q6PCB7 [extracellular] + pmet_FATP1t [cytosol] -> Na+ [extracellular] + palmitate [extracellular] | several | - | SLC27A1 | -
FATP1tNo2: Fatty Acid Electroneutral Transport (No2) | 0.0106838 prot_Q5K4L6 [extracellular] + pmet_FATP1t [cytosol] -> Na+ [extracellular] + palmitate [extracellular] | several | - | SLC27A3 | -
FATP1tNo3: Fatty Acid Electroneutral Transport (No3) | 0.0106838 prot_Q6P1M0 [extracellular] + pmet_FATP1t [cytosol] -> Na+ [extracellular] + palmitate [extracellular] | several | - | SLC27A4 | -
FATP6tNo1: Fatty Acid Electroneutral Transport (No1) | 0.000178148 prot_Q9Y2P5 [extracellular] + pmet_FATP6t [cytosol] -> adrenic acid [extracellular] + Na+ [extracellular] | several | - | SLC27A5 | -
FATP6tNo2: Fatty Acid Electroneutral Transport (No2) | 0.000231481 prot_O14975 [extracellular] + pmet_FATP6t [cytosol] -> adrenic acid [extracellular] + Na+ [extracellular] | several | - | SLC27A2 | -
FATP7tNo1: Fatty Acid Electroneutral Transport (No1) | 0.000178148 prot_Q9Y2P5 [extracellular] + pmet_FATP7t [cytosol] -> DHA [extracellular] + Na+ [extracellular] | several | - | SLC27A5 | -
FATP7tNo2: Fatty Acid Electroneutral Transport (No2) | 0.000231481 prot_O14975 [extracellular] + pmet_FATP7t [cytosol] -> DHA [extracellular] + Na+ [extracellular] | several | - | SLC27A2 | -
FATP8tNo1: Fatty Acid Electroneutral Transport (No1) | 0.000178148 prot_Q9Y2P5 [extracellular] + pmet_FATP8t [cytosol] -> lignocerate [extracellular] + Na+ [extracellular] | several | - | SLC27A5 | -
FATP8tNo2: Fatty Acid Electroneutral Transport (No2) | 0.000231481 prot_O14975 [extracellular] + pmet_FATP8t [cytosol] -> lignocerate [extracellular] + Na+ [extracellular] | several | - | SLC27A2 | -
FATP9tNo1: Fatty Acid Electroneutral Transport (No1) | 0.000178148 prot_Q9Y2P5 [extracellular] + pmet_FATP9t [cytosol] -> Na+ [extracellular] + nervonic acid [extracellular] | several | - | SLC27A5 | -
FATP9tNo2: Fatty Acid Electroneutral Transport (No2) | 0.000231481 prot_O14975 [extracellular] + pmet_FATP9t [cytosol] -> Na+ [extracellular] + nervonic acid [extracellular] | several | - | SLC27A2 | -
GALNTgNo1: Galnac Transferase, Golgi Apparatus (No1) | 8.00512e-05 prot_Q86SF2 [extracellular] + pmet_GALNTg [Golgi apparatus] -> H+ [Golgi apparatus] + Tn-antigen [Golgi apparatus] + UDP [Golgi apparatus] | several | - | GALNT7 | -
GALNTgNo2: Galnac Transferase, Golgi Apparatus (No2) | 8.00512e-05 prot_Q14435 [extracellular] + pmet_GALNTg [Golgi apparatus] -> H+ [Golgi apparatus] + Tn-antigen [Golgi apparatus] + UDP [Golgi apparatus] | several | - | GALNT3 | -
GALNTgNo3: Galnac Transferase, Golgi Apparatus (No3) | 8.00512e-05 prot_Q8IXK2 [extracellular] + pmet_GALNTg [Golgi apparatus] -> H+ [Golgi apparatus] + Tn-antigen [Golgi apparatus] + UDP [Golgi apparatus] | several | - | GALNT12 | -
GALNTgNo4: Galnac Transferase, Golgi Apparatus (No4) | 8.00512e-05 prot_Q9NY28 [extracellular] + pmet_GALNTg [Golgi apparatus] -> H+ [Golgi apparatus] + Tn-antigen [Golgi apparatus] + UDP [Golgi apparatus] | several | - | GALNT8 | -
GALNTgNo5: Galnac Transferase, Golgi Apparatus (No5) | 8.00512e-05 prot_Q8N3T1 [extracellular] + pmet_GALNTg [Golgi apparatus] -> H+ [Golgi apparatus] + Tn-antigen [Golgi apparatus] + UDP [Golgi apparatus] | several | - | GALNT15 | -
GALNTgNo6: Galnac Transferase, Golgi Apparatus (No6) | 8.00512e-05 prot_Q7Z7M9 [extracellular] + pmet_GALNTg [Golgi apparatus] -> H+ [Golgi apparatus] + Tn-antigen [Golgi apparatus] + UDP [Golgi apparatus] | several | - | GALNT5 | -
GALNTgNo7: Galnac Transferase, Golgi Apparatus (No7) | 8.00512e-05 prot_Q8NCL4 [extracellular] + pmet_GALNTg [Golgi apparatus] -> H+ [Golgi apparatus] + Tn-antigen [Golgi apparatus] + UDP [Golgi apparatus] | several | - | GALNT6 | -
GALNTgNo8: Galnac Transferase, Golgi Apparatus (No8) | 8.00512e-05 prot_Q10472 [extracellular] + pmet_GALNTg [Golgi apparatus] -> H+ [Golgi apparatus] + Tn-antigen [Golgi apparatus] + UDP [Golgi apparatus] | several | - | GALNT1 | -
GALNTgNo9: Galnac Transferase, Golgi Apparatus (No9) | 8.00512e-05 prot_Q10471 [extracellular] + pmet_GALNTg [Golgi apparatus] -> H+ [Golgi apparatus] + Tn-antigen [Golgi apparatus] + UDP [Golgi apparatus] | several | - | GALNT2 | -
GALNTgNo10: Galnac Transferase, Golgi Apparatus (No10) | 8.00512e-05 prot_Q8IUC8 [extracellular] + pmet_GALNTg [Golgi apparatus] -> H+ [Golgi apparatus] + Tn-antigen [Golgi apparatus] + UDP [Golgi apparatus] | several | - | GALNT13 | -
GALNTgNo11: Galnac Transferase, Golgi Apparatus (No11) | 8.00512e-05 prot_Q96FL9 [extracellular] + pmet_GALNTg [Golgi apparatus] -> H+ [Golgi apparatus] + Tn-antigen [Golgi apparatus] + UDP [Golgi apparatus] | several | - | GALNT14 | -
GALNTgNo12: Galnac Transferase, Golgi Apparatus (No12) | 8.00512e-05 prot_Q86SR1 [extracellular] + pmet_GALNTg [Golgi apparatus] -> H+ [Golgi apparatus] + Tn-antigen [Golgi apparatus] + UDP [Golgi apparatus] | several | - | GALNT10 | -
GALNTgNo13: Galnac Transferase, Golgi Apparatus (No13) | 8.00512e-05 prot_Q8NCW6 [extracellular] + pmet_GALNTg [Golgi apparatus] -> H+ [Golgi apparatus] + Tn-antigen [Golgi apparatus] + UDP [Golgi apparatus] | several | - | GALNT11 | -
GALNTgNo14: Galnac Transferase, Golgi Apparatus (No14) | 8.00512e-05 prot_Q9HCQ5 [extracellular] + pmet_GALNTg [Golgi apparatus] -> H+ [Golgi apparatus] + Tn-antigen [Golgi apparatus] + UDP [Golgi apparatus] | several | - | GALNT9 | -
GALNTgNo15: Galnac Transferase, Golgi Apparatus (No15) | 8.00512e-05 prot_Q8N4A0 [extracellular] + pmet_GALNTg [Golgi apparatus] -> H+ [Golgi apparatus] + Tn-antigen [Golgi apparatus] + UDP [Golgi apparatus] | several | - | GALNT4 | -
GGNGNo1: Glycogenin Self-Glucosylation (No1) | 0.121433 prot_O15488 [extracellular] + pmet_GGNG [cytosol] -> glycogenin [cytosol] + 8 H+ [cytosol] + 8 UDP [cytosol] | several | - | GYG2 | -
GGNGNo2: Glycogenin Self-Glucosylation (No2) | 1.01626e-06 prot_P13807 [extracellular] + pmet_GGNG [cytosol] -> glycogenin [cytosol] + 8 H+ [cytosol] + 8 UDP [cytosol] | several | - | GYS1 | -
GGNGNo3: Glycogenin Self-Glucosylation (No3) | 1.01626e-06 prot_P54840 [extracellular] + pmet_GGNG [cytosol] -> glycogenin [cytosol] + 8 H+ [cytosol] + 8 UDP [cytosol] | several | - | GYS2 | -
GGNGNo4: Glycogenin Self-Glucosylation (No4) | 0.121433 prot_P46976 [extracellular] + pmet_GGNG [cytosol] -> glycogenin [cytosol] + 8 H+ [cytosol] + 8 UDP [cytosol] | several | - | GYG1 | -
GLPASE2No1: Glycogen Phosphorylase (Amyls -> Glc-D) (No1) | 0.277778 prot_P11217 [extracellular] + pmet_GLPASE2 [cytosol] -> 7 glucose [cytosol] + Tyr-194 Of Apo-Glycogenin Protein (Primer For Glycogen Synthesis) [cytosol] | several | - | PYGM | -
GLPASE2No2: Glycogen Phosphorylase (Amyls -> Glc-D) (No2) | 0.277778 prot_P06737 [extracellular] + pmet_GLPASE2 [cytosol] -> 7 glucose [cytosol] + Tyr-194 Of Apo-Glycogenin Protein (Primer For Glycogen Synthesis) [cytosol] | several | - | PYGL | -
GLPASE2No3: Glycogen Phosphorylase (Amyls -> Glc-D) (No3) | 0.277778 prot_P11216 [extracellular] + pmet_GLPASE2 [cytosol] -> 7 glucose [cytosol] + Tyr-194 Of Apo-Glycogenin Protein (Primer For Glycogen Synthesis) [cytosol] | several | - | PYGB | -
GPAM_hsNo1: Glycerol-3-Phosphate Acyltransferase (No1) | 0.0030259 prot_Q9HCL2 [extracellular] + pmet_GPAM [cytosol] -> CoA [cytosol] + 2 H+ [cytosol] + Lysophosphatidic Acid [cytosol] | several | - | GPAM | -
GPAM_hsNo2: Glycerol-3-Phosphate Acyltransferase (No2) | 1.41723e-07 prot_Q6ZWT7 [extracellular] + pmet_GPAM [cytosol] -> CoA [cytosol] + 2 H+ [cytosol] + Lysophosphatidic Acid [cytosol] | several | - | MBOAT2 | -
GPIMTer_LNo1: Glcn-Acylpi Mannosyltransferase, Endoplasmic Reticulum (No1) | 5.08751e-08 prot_Q9H3S5 [extracellular] + pmet_GPIMTer_L [endoplasmic reticulum] -> 0.1 dolichyl-phosphate [endoplasmic reticulum] + H+ [endoplasmic reticulum] + mgacpail heparan sulfate [endoplasmic reticulum] | several | - | PIGM | -
GPIMTer_LNo2: Glcn-Acylpi Mannosyltransferase, Endoplasmic Reticulum (No2) | 5.08751e-08 prot_Q8TBF5 [extracellular] + pmet_GPIMTer_L [endoplasmic reticulum] -> 0.1 dolichyl-phosphate [endoplasmic reticulum] + H+ [endoplasmic reticulum] + mgacpail heparan sulfate [endoplasmic reticulum] | several | - | PIGX | -
GPIMTer_UNo1: Glcn-Acylpi Mannosyltransferase, Endoplasmic Reticulum (No1) | 5.08751e-08 prot_Q9H3S5 [extracellular] + pmet_GPIMTer_U [endoplasmic reticulum] -> H+ [endoplasmic reticulum] + mgacpail heparan sulfate [endoplasmic reticulum] + 0.1 Dolichyl Phosphate [endoplasmic reticulum] | several | - | PIGM | -
GPIMTer_UNo2: Glcn-Acylpi Mannosyltransferase, Endoplasmic Reticulum (No2) | 5.08751e-08 prot_Q8TBF5 [extracellular] + pmet_GPIMTer_U [endoplasmic reticulum] -> H+ [endoplasmic reticulum] + mgacpail heparan sulfate [endoplasmic reticulum] + 0.1 Dolichyl Phosphate [endoplasmic reticulum] | several | - | PIGX | -
HEXCCPT1No1: Carnitine O-Palmitoyltransferase (No1) | 0.00574384 prot_P50416 [extracellular] + pmet_HEXCCPT1 [cytosol] -> CoA [cytosol] + hexacosanoylcarnitine [cytosol] | several | - | CPT1A | -
HEXCCPT1No2: Carnitine O-Palmitoyltransferase (No2) | 0.00574384 prot_Q8TCG5 [extracellular] + pmet_HEXCCPT1 [cytosol] -> CoA [cytosol] + hexacosanoylcarnitine [cytosol] | several | - | CPT1C | -
HEXCCPT1No3: Carnitine O-Palmitoyltransferase (No3) | 0.00574384 prot_Q92523 [extracellular] + pmet_HEXCCPT1 [cytosol] -> CoA [cytosol] + hexacosanoylcarnitine [cytosol] | several | - | CPT1B | -
HOXGNo1: Heme Oxygenase 1 (No1) | 0.00476463 prot_P09601 [extracellular] + pmet_HOXG [cytosol] -> biliverdin [cytosol] + CO [cytosol] + Fe2+ [cytosol] + 3 H2O [cytosol] + 3 NADP+ [cytosol] | several | - | HMOX1 | -
HOXGNo2: Heme Oxygenase 1 (No2) | 0.00476463 prot_P30519 [extracellular] + pmet_HOXG [cytosol] -> biliverdin [cytosol] + CO [cytosol] + Fe2+ [cytosol] + 3 H2O [cytosol] + 3 NADP+ [cytosol] | several | - | HMOX2 | -
IPDDIxNo1: Isopentenyl-Diphosphate D-Isomerase (No1) | 0.000528095 prot_Q13907 [extracellular] + pmet_IPDDIx [peroxisome] -> dimethylallyl-PP [peroxisome] | several | - | IDI1 | -
IPDDIxNo2: Isopentenyl-Diphosphate D-Isomerase (No2) | 0.000528095 prot_Q9BXS1 [extracellular] + pmet_IPDDIx [peroxisome] -> dimethylallyl-PP [peroxisome] | several | - | IDI2 | -
KAS8No1: B-Ketoacyl Synthetase (Palmitate, N-C16:0) (No1) | 7.21501e-06 prot_Q9NYP7 [extracellular] + pmet_KAS8 [cytosol] -> 7 CO2 [cytosol] + 8 CoA [cytosol] + 6 H2O [cytosol] + 14 NADP+ [cytosol] + palmitate [cytosol] | several | - | ELOVL5 | -
KAS8No2: B-Ketoacyl Synthetase (Palmitate, N-C16:0) (No2) | 0.000102881 prot_P49327 [extracellular] + pmet_KAS8 [cytosol] -> 7 CO2 [cytosol] + 8 CoA [cytosol] + 6 H2O [cytosol] + 14 NADP+ [cytosol] + palmitate [cytosol] | several | - | FASN | -
KAS8No3: B-Ketoacyl Synthetase (Palmitate, N-C16:0) (No3) | 7.21501e-06 prot_Q9H5J4 [extracellular] + pmet_KAS8 [cytosol] -> 7 CO2 [cytosol] + 8 CoA [cytosol] + 6 H2O [cytosol] + 14 NADP+ [cytosol] + palmitate [cytosol] | several | - | ELOVL6 | -
KAS8No4: B-Ketoacyl Synthetase (Palmitate, N-C16:0) (No4) | 7.21501e-06 prot_Q9NXB9 [extracellular] + pmet_KAS8 [cytosol] -> 7 CO2 [cytosol] + 8 CoA [cytosol] + 6 H2O [cytosol] + 14 NADP+ [cytosol] + palmitate [cytosol] | several | - | ELOVL2 | -
LNLNCACPT1No1: Carnitine O-Palmitoyltransferase (No1) | 0.00574384 prot_P50416 [extracellular] + pmet_LNLNCACPT1 [cytosol] -> CoA [cytosol] + Alpha-Linolenyl Carnitine [cytosol] | several | - | CPT1A | -
LNLNCACPT1No2: Carnitine O-Palmitoyltransferase (No2) | 0.00574384 prot_Q8TCG5 [extracellular] + pmet_LNLNCACPT1 [cytosol] -> CoA [cytosol] + Alpha-Linolenyl Carnitine [cytosol] | several | - | CPT1C | -
LNLNCACPT1No3: Carnitine O-Palmitoyltransferase (No3) | 0.00574384 prot_Q92523 [extracellular] + pmet_LNLNCACPT1 [cytosol] -> CoA [cytosol] + Alpha-Linolenyl Carnitine [cytosol] | several | - | CPT1B | -
LPASENo1: Lysophospholipase (No1) | 1.32749e-08 prot_Q9UHV8 [extracellular] + pmet_LPASE [cytosol] -> H+ [cytosol] + sn-glycerol-3-PC [cytosol] + R Total [cytosol] | several | - | LGALS13 | -
LPASENo2: Lysophospholipase (No2) | 1.32749e-08 prot_Q05315 [extracellular] + pmet_LPASE [cytosol] -> H+ [cytosol] + sn-glycerol-3-PC [cytosol] + R Total [cytosol] | several | - | CLC | -
LPASENo3: Lysophospholipase (No3) | 1.32749e-08 prot_P47712 [extracellular] + pmet_LPASE [cytosol] -> H+ [cytosol] + sn-glycerol-3-PC [cytosol] + R Total [cytosol] | several | - | PLA2G4A | -
LPSNo1: Lipase (No1) | 3.10945e-08 prot_Q9NST1 [extracellular] + pmet_LPS [cytosol] -> 1,2-diacylglycerol-LD-TAG pool [cytosol] + H+ [cytosol] + R Total 3 Position [cytosol] | several | - | PNPLA3 | -
LPSNo2: Lipase (No2) | 3.10945e-08 prot_P11150 [extracellular] + pmet_LPS [cytosol] -> 1,2-diacylglycerol-LD-TAG pool [cytosol] + H+ [cytosol] + R Total 3 Position [cytosol] | several | - | LIPC | -
LPSNo3: Lipase (No3) | 5.76358e-07 prot_P06858 [extracellular] + pmet_LPS [cytosol] -> 1,2-diacylglycerol-LD-TAG pool [cytosol] + H+ [cytosol] + R Total 3 Position [cytosol] | several | - | LPL | -
LSTO2rNo1: Lathosterol Oxidase (No1) | 0.000793651 prot_O75845 [extracellular] + pmet_LSTO2r [endoplasmic reticulum] -> 2 H2O [endoplasmic reticulum] + NADP+ [endoplasmic reticulum] + provitamin D3 [endoplasmic reticulum] | several | - | SC5D | -
LSTO2rNo2: Lathosterol Oxidase (No2) | 0.00231481 prot_P22680 [extracellular] + pmet_LSTO2r [endoplasmic reticulum] -> 2 H2O [endoplasmic reticulum] + NADP+ [endoplasmic reticulum] + provitamin D3 [endoplasmic reticulum] | several | - | CYP7A1 | -
NMNATrNo1: Nicotinamide-Nucleotide Adenylyltransferase (No1) | 5.15358e-06 prot_Q9BZQ4 [extracellular] + pmet_NMNATr [cytosol] -> NAD+ [cytosol] + PPi [cytosol] | several | - | NMNAT2 | -
NMNATrNo2: Nicotinamide-Nucleotide Adenylyltransferase (No2) | 5.15358e-06 prot_Q96T66 [extracellular] + pmet_NMNATr [cytosol] -> NAD+ [cytosol] + PPi [cytosol] | several | - | NMNAT3 | -
PCtNo1: Phosphatidylcholine Transporter (No1) | 9.4162e-05 prot_P21439 [extracellular] + pmet_PCt [cytosol] -> ADP [cytosol] + H+ [cytosol] + PC-LD pool [extracellular] + Pi [cytosol] | several | - | ABCB4 | -
PCtNo2: Phosphatidylcholine Transporter (No2) | 9.4162e-05 prot_O95477 [extracellular] + pmet_PCt [cytosol] -> ADP [cytosol] + H+ [cytosol] + PC-LD pool [extracellular] + Pi [cytosol] | several | - | ABCA1 | -
PEFLIPNo1: Phosphatidylethanolamine Flippase (No1) | 9.4162e-05 prot_P21439 [extracellular] + pmet_PEFLIP [cytosol] -> ADP [cytosol] + H+ [cytosol] + PE-LD pool [cytosol] + Pi [cytosol] | several | - | ABCB4 | -
PEFLIPNo2: Phosphatidylethanolamine Flippase (No2) | 2.17865e-06 prot_Q9Y2Q0 [extracellular] + pmet_PEFLIP [cytosol] -> ADP [cytosol] + H+ [cytosol] + PE-LD pool [cytosol] + Pi [cytosol] | several | - | ATP8A1 | -
PEFLIPNo3: Phosphatidylethanolamine Flippase (No3) | 2.17865e-06 prot_O60312 [extracellular] + pmet_PEFLIP [cytosol] -> ADP [cytosol] + H+ [cytosol] + PE-LD pool [cytosol] + Pi [cytosol] | several | - | ATP10A | -
PEFLIPmNo1: Phosphatidylethanolamine Flippase (No1) | 2.17865e-06 prot_Q9Y2Q0 [extracellular] + pmet_PEFLIPm [cytosol] -> ADP [cytosol] + H+ [cytosol] + PE-LD pool [mitochondria] + Pi [cytosol] | several | - | ATP8A1 | -
PEFLIPmNo2: Phosphatidylethanolamine Flippase (No2) | 2.17865e-06 prot_O60312 [extracellular] + pmet_PEFLIPm [cytosol] -> ADP [cytosol] + H+ [cytosol] + PE-LD pool [mitochondria] + Pi [cytosol] | several | - | ATP10A | -
PHETA1mNo1: Phenylalanine Transaminase, Mitochondrial (No1) | 6.31313e-07 prot_P00505 [extracellular] + pmet_PHETA1m [mitochondria] -> glutamate [mitochondria] + phenylpyruvate [mitochondria] | several | - | GOT2 | -
PHETA1mNo2: Phenylalanine Transaminase, Mitochondrial (No2) | 3.34672e-06 prot_P17735 [extracellular] + pmet_PHETA1m [mitochondria] -> glutamate [mitochondria] + phenylpyruvate [mitochondria] | several | - | TAT | -
PMI1346PHnNo1: Diphosphoinositol-1, 3, 4, 6-Tetrakisphosphate Diphosphohydrolase, Nucleus (No1) | 0.00925926 prot_Q9UHH9 [extracellular] + pmet_PMI1346PHn [nucleus] -> 1D-myo-inositol-1,3,4,5,6-pentakisphosphate [nucleus] + H+ [nucleus] + Pi [nucleus] | several | - | IP6K2 | -
PMI1346PHnNo2: Diphosphoinositol-1, 3, 4, 6-Tetrakisphosphate Diphosphohydrolase, Nucleus (No2) | 0.00925926 prot_Q96PC2 [extracellular] + pmet_PMI1346PHn [nucleus] -> 1D-myo-inositol-1,3,4,5,6-pentakisphosphate [nucleus] + H+ [nucleus] + Pi [nucleus] | several | - | IP6K3 | -
PMI1346PHnNo3: Diphosphoinositol-1, 3, 4, 6-Tetrakisphosphate Diphosphohydrolase, Nucleus (No3) | 0.00925926 prot_Q92551 [extracellular] + pmet_PMI1346PHn [nucleus] -> 1D-myo-inositol-1,3,4,5,6-pentakisphosphate [nucleus] + H+ [nucleus] + Pi [nucleus] | several | - | IP6K1 | -
PSFLIPmNo1: Phosphatidylserine Flippase (No1) | 2.17865e-06 prot_Q9Y2Q0 [extracellular] + pmet_PSFLIPm [cytosol] -> ADP [cytosol] + H+ [cytosol] + Pi [cytosol] + PS-LD pool [mitochondria] | several | - | ATP8A1 | -
PSFLIPmNo2: Phosphatidylserine Flippase (No2) | 2.17865e-06 prot_O60312 [extracellular] + pmet_PSFLIPm [cytosol] -> ADP [cytosol] + H+ [cytosol] + Pi [cytosol] + PS-LD pool [mitochondria] | several | - | ATP10A | -
RDH2aNo1: Retinol Dehydrogenase (9-Cis, NADPH) (No1) | 0.154321 prot_Q8TC12 [extracellular] + pmet_RDH2a [cytosol] -> 9-cis-retinal [cytosol] + H+ [cytosol] + NADPH [cytosol] | several | - | RDH11 | -
RDH2aNo2: Retinol Dehydrogenase (9-Cis, NADPH) (No2) | 1.10668e-06 prot_Q96NR8 [extracellular] + pmet_RDH2a [cytosol] -> 9-cis-retinal [cytosol] + H+ [cytosol] + NADPH [cytosol] | several | - | RDH12 | -
RDH2aNo3: Retinol Dehydrogenase (9-Cis, NADPH) (No3) | 1.10668e-06 prot_Q8NBN7 [extracellular] + pmet_RDH2a [cytosol] -> 9-cis-retinal [cytosol] + H+ [cytosol] + NADPH [cytosol] | several | - | RDH13 | -
RDH2aNo4: Retinol Dehydrogenase (9-Cis, NADPH) (No4) | 0.0138889 prot_Q8N3Y7 [extracellular] + pmet_RDH2a [cytosol] -> 9-cis-retinal [cytosol] + H+ [cytosol] + NADPH [cytosol] | several | - | SDR16C5 | -
RDH2aNo5: Retinol Dehydrogenase (9-Cis, NADPH) (No5) | 1.10668e-06 prot_Q9HBH5 [extracellular] + pmet_RDH2a [cytosol] -> 9-cis-retinal [cytosol] + H+ [cytosol] + NADPH [cytosol] | several | - | RDH14 | -
RTOTAL2CRNCPT1No1: Carnitine Fatty-Acyl Transferase (No1) | 0.00574384 prot_P50416 [extracellular] + pmet_RTOTAL2CRNCPT1 [cytosol] -> CoA [cytosol] + R Total 2 Carnitine [cytosol] | several | - | CPT1A | -
RTOTAL2CRNCPT1No2: Carnitine Fatty-Acyl Transferase (No2) | 0.00574384 prot_Q8TCG5 [extracellular] + pmet_RTOTAL2CRNCPT1 [cytosol] -> CoA [cytosol] + R Total 2 Carnitine [cytosol] | several | - | CPT1C | -
RTOTAL2CRNCPT1No3: Carnitine Fatty-Acyl Transferase (No3) | 0.00574384 prot_Q92523 [extracellular] + pmet_RTOTAL2CRNCPT1 [cytosol] -> CoA [cytosol] + R Total 2 Carnitine [cytosol] | several | - | CPT1B | -
RTOTAL3CRNCPT1No1: Carnitine Fatty-Acyl Transferase (No1) | 0.00574384 prot_P50416 [extracellular] + pmet_RTOTAL3CRNCPT1 [cytosol] -> CoA [cytosol] + R Total 3 Carnitine [cytosol] | several | - | CPT1A | -
RTOTAL3CRNCPT1No2: Carnitine Fatty-Acyl Transferase (No2) | 0.00574384 prot_Q8TCG5 [extracellular] + pmet_RTOTAL3CRNCPT1 [cytosol] -> CoA [cytosol] + R Total 3 Carnitine [cytosol] | several | - | CPT1C | -
RTOTAL3CRNCPT1No3: Carnitine Fatty-Acyl Transferase (No3) | 0.00574384 prot_Q92523 [extracellular] + pmet_RTOTAL3CRNCPT1 [cytosol] -> CoA [cytosol] + R Total 3 Carnitine [cytosol] | several | - | CPT1B | -
RTOTALCRNCPT1No1: Carnitine Fatty-Acyl Transferase (No1) | 0.00574384 prot_P50416 [extracellular] + pmet_RTOTALCRNCPT1 [cytosol] -> CoA [cytosol] + R Total Carnitine [cytosol] | several | - | CPT1A | -
RTOTALCRNCPT1No2: Carnitine Fatty-Acyl Transferase (No2) | 0.00574384 prot_Q8TCG5 [extracellular] + pmet_RTOTALCRNCPT1 [cytosol] -> CoA [cytosol] + R Total Carnitine [cytosol] | several | - | CPT1C | -
RTOTALCRNCPT1No3: Carnitine Fatty-Acyl Transferase (No3) | 0.00574384 prot_Q92523 [extracellular] + pmet_RTOTALCRNCPT1 [cytosol] -> CoA [cytosol] + R Total Carnitine [cytosol] | several | - | CPT1B | -
SBTRNo1: D-Sorbitol Reductase (No1) | 1.55183e-06 prot_O43488 [extracellular] + pmet_SBTR [cytosol] -> D-glucitol [cytosol] + NADP+ [cytosol] | several | - | AKR7A2 | -
SBTRNo2: D-Sorbitol Reductase (No2) | 1.9425e-06 prot_P15121 [extracellular] + pmet_SBTR [cytosol] -> D-glucitol [cytosol] + NADP+ [cytosol] | several | - | AKR1B1 | -
SBTRNo3: D-Sorbitol Reductase (No3) | 4.2735e-05 prot_P14550 [extracellular] + pmet_SBTR [cytosol] -> D-glucitol [cytosol] + NADP+ [cytosol] | several | - | AKR1A1 | -
TREHNo1: Alpha, Alpha-Trehalase (No1) | 4.19604e-07 prot_O43280 [extracellular] + pmet_TREH [cytosol] -> 2 glucose [cytosol] | several | - | TREH | -
TREHNo2: Alpha, Alpha-Trehalase (No2) | 2.36239e-05 prot_Q32M88 [extracellular] + pmet_TREH [cytosol] -> 2 glucose [cytosol] | several | - | PGGHG | -
r0023No1: NADH:Ferricytochrome-B5 Oxidoreductase (No1) | 9.25926e-07 prot_P00387 [extracellular] + pmet_r0023 [cytosol] -> 2 ferrocytochrome B5 [cytosol] + H+ [cytosol] + NAD+ [cytosol] | several | - | CYB5R3 | -
r0023No2: NADH:Ferricytochrome-B5 Oxidoreductase (No2) | 9.25926e-07 prot_Q9UHQ9 [extracellular] + pmet_r0023 [cytosol] -> 2 ferrocytochrome B5 [cytosol] + H+ [cytosol] + NAD+ [cytosol] | several | - | CYB5R1 | -
r0023No3: NADH:Ferricytochrome-B5 Oxidoreductase (No3) | 9.25926e-07 prot_Q6BCY4 [extracellular] + pmet_r0023 [cytosol] -> 2 ferrocytochrome B5 [cytosol] + H+ [cytosol] + NAD+ [cytosol] | several | - | CYB5R2 | -
r0145No1: L-Arginine, NADPH:Oxygen Oxidoreductase (Nitric-Oxide-Forming) (No1) | 2.35405e-05 prot_P35228 [extracellular] + pmet_r0145 [cytosol] -> citrulline [cytosol] + 2 H2O [cytosol] + 2 NADP+ [cytosol] + NO [cytosol] | several | - | NOS2 | -
r0145No2: L-Arginine, NADPH:Oxygen Oxidoreductase (Nitric-Oxide-Forming) (No2) | 2.35405e-05 prot_P29475 [extracellular] + pmet_r0145 [cytosol] -> citrulline [cytosol] + 2 H2O [cytosol] + 2 NADP+ [cytosol] + NO [cytosol] | several | - | NOS1 | -
r0145No3: L-Arginine, NADPH:Oxygen Oxidoreductase (Nitric-Oxide-Forming) (No3) | 2.35405e-05 prot_P29474 [extracellular] + pmet_r0145 [cytosol] -> citrulline [cytosol] + 2 H2O [cytosol] + 2 NADP+ [cytosol] + NO [cytosol] | several | - | NOS3 | -
r0196No1: Succinyl Coenzyme A:Glycine C-Succinyl-Transferase (Decarboxylating) (No1) | 0.000301932 prot_P13196 [extracellular] + pmet_r0196 [mitochondria] -> 2-amino-3-oxoadipate [mitochondria] + CoA [mitochondria] | several | - | ALAS1 | -
r0196No2: Succinyl Coenzyme A:Glycine C-Succinyl-Transferase (Decarboxylating) (No2) | 0.000301932 prot_P22557 [extracellular] + pmet_r0196 [mitochondria] -> 2-amino-3-oxoadipate [mitochondria] + CoA [mitochondria] | several | - | ALAS2 | -
r0210No1: L-Serine Hydro-Lyase (Adding Homocysteine) (No1) | 7.12251e-06 prot_P35520 [extracellular] + pmet_r0210 [cytosol] -> cysteine [cytosol] + H2O [cytosol] | several | - | CBS | -
r0210No2: L-Serine Hydro-Lyase (Adding Homocysteine) (No2) | pmet_r0210 [cytosol] + 7.12251e-06 prot_P0DN79 [extracellular] -> cysteine [cytosol] + H2O [cytosol] | several | - | LOC102724560 | -
r0309No1: Trans-Hexadec-2-Enoyl Coenzyme A Reductase (No1) | 8.76271e-05 prot_Q9BY49 [extracellular] + pmet_r0309 [mitochondria] -> (2E)-hexadecenoyl-CoA [mitochondria] + H+ [mitochondria] + NADPH [mitochondria] | several | - | PECR | -
r0309No2: Trans-Hexadec-2-Enoyl Coenzyme A Reductase (No2) | 2.93015e-06 prot_Q9BV79 [extracellular] + pmet_r0309 [mitochondria] -> (2E)-hexadecenoyl-CoA [mitochondria] + H+ [mitochondria] + NADPH [mitochondria] | several | - | MECR | -
r0310No1: Palmitoyl Coenzyme A:Oxygen 2-Oxidoreductase (No1) | 0.000128008 prot_P49748 [extracellular] + pmet_r0310 [mitochondria] -> (2E)-hexadecenoyl-CoA [mitochondria] + ubiquinol [mitochondria] | several | - | ACADVL | -
r0310No2: Palmitoyl Coenzyme A:Oxygen 2-Oxidoreductase (No2) | 3.56125e-06 prot_O15254 [extracellular] + pmet_r0310 [mitochondria] -> (2E)-hexadecenoyl-CoA [mitochondria] + ubiquinol [mitochondria] | several | - | ACOX3 | -
r0310No3: Palmitoyl Coenzyme A:Oxygen 2-Oxidoreductase (No3) | 0.000128008 prot_P28330 [extracellular] + pmet_r0310 [mitochondria] -> (2E)-hexadecenoyl-CoA [mitochondria] + ubiquinol [mitochondria] | several | - | ACADL | -
r0310No4: Palmitoyl Coenzyme A:Oxygen 2-Oxidoreductase (No4) | 1.44676e-05 prot_P11310 [extracellular] + pmet_r0310 [mitochondria] -> (2E)-hexadecenoyl-CoA [mitochondria] + ubiquinol [mitochondria] | several | - | ACADM | -
r0310No5: Palmitoyl Coenzyme A:Oxygen 2-Oxidoreductase (No5) | 3.56125e-06 prot_Q15067 [extracellular] + pmet_r0310 [mitochondria] -> (2E)-hexadecenoyl-CoA [mitochondria] + ubiquinol [mitochondria] | several | - | ACOX1 | -
r0317No1: Citrate Hydro-Lyase  (No1) | 5.24109e-05 prot_Q99798 [extracellular] + pmet_r0317 [mitochondria] -> cis-aconitate [mitochondria] + H2O [mitochondria] | several | - | ACO2 | -
r0317No2: Citrate Hydro-Lyase  (No2) | 5.24109e-05 prot_P21399 [extracellular] + pmet_r0317 [mitochondria] -> cis-aconitate [mitochondria] + H2O [mitochondria] | several | - | ACO1 | -
r0403No1: L-Tryptophan, Tetrahydrobiopterin:Oxygen Oxidoreductase (5-Hydroxylating) (No1) | 4.12746e-05 prot_P17752 [extracellular] + pmet_r0403 [cytosol] -> 5-hydroxy-L-tryptophan [cytosol] + dihydrobiopterin [cytosol] + H2O [cytosol] | several | - | TPH1 | -